MAG1 (Sahak212/metabolic_models): L-leucine biosynthesis
Organism: an organism or community that the file does not name
7 reactions and 5 genes.

1. (2R,3S)-3-methylmalate:NAD+ oxidoreductase, EC 1.1.1.85
   NAD + D-erythro-3-Methylmalate -> CO2 + NADH + 2-Oxobutyrate  (cytosol)
   Genes: gnl_Prokka_MAG1_2_1159962_1160912
   KEGG R00994; MetaNetX MNXR106779

2. L-Leucine:2-oxoglutarate aminotransferase, EC 2.6.1.42
   2-Oxoglutarate + L-Leucine <-> L-Glutamate + 4MOP  (cytosol)
   Genes: gnl_Prokka_MAG1_2_1670198_1671064
   KEGG R01090; MetaNetX MNXR96229

3. L-Valine:2-oxoglutarate aminotransferase, EC 2.6.1.42
   2-Oxoglutarate + L-Valine <-> L-Glutamate + 3-Methyl-2-oxobutanoate  (cytosol)
   Genes: gnl_Prokka_MAG1_2_1670198_1671064
   KEGG R01214; MetaNetX MNXR96230

4. L-Isoleucine:2-oxoglutarate aminotransferase, EC 2.6.1.42
   2-Oxoglutarate + L-Isoleucine <-> L-Glutamate + 3MOP  (cytosol)
   Genes: gnl_Prokka_MAG1_2_1670198_1671064
   KEGG R02199; MetaNetX MNXR96228

5. acetyl-CoA:3-methyl-2-oxobutanoate C-acetyltransferase (thioester-hydrolysing, carboxymethyl-forming), EC 2.3.3.13, 4.1.3.12
   H2O + Acetyl-CoA + 3-Methyl-2-oxobutanoate -> H+ + CoA + 2-Isopropylmalate  (cytosol)
   Genes: gnl_Prokka_MAG1_2_370510_369434 or gnl_Prokka_MAG1_2_2295423_2294359 or gnl_Prokka_MAG1_2_1156352_1157431
   KEGG R01213; MetaNetX MNXR100879

6. 3-Isopropylmalate:NAD+ oxidoreductase, EC 1.1.1.85
   NAD + 3-Isopropylmalate <-> H+ + NADH + 2-isopropyl-3-oxosuccinate  (cytosol)
   Genes: gnl_Prokka_MAG1_2_1159962_1160912
   KEGG R04426; MetaNetX MNXR100878

7. 3-isopropylmalate dehydrogenase, EC 1.1.1.85
   NAD + 3-Isopropylmalate -> CO2 + NADH + 4MOP  (cytosol)
   Genes: gnl_Prokka_MAG1_2_1159962_1160912
   KEGG R10052; MetaNetX MNXR113436